Pathway: Biosynthesis of nucleotide sugars - Borreliella burgdorferi N40
KEGG pathway bbn01250
Organism: Borreliella burgdorferi N40 (Prokaryotes > Bacteria > Spirochaetota > Borreliella)
Projected from a reference pathway through KEGG orthologs, so not all of it need apply to this organism.
Class: Pathway map

UDP-Glc biosynthesis, Glc => UDP-Glc (module M00549, partly present)
(1) alpha-D-Glucose => alpha-D-Glucose 6-phosphate. Reaction R01786 or R02189. No gene is listed for this step.
(2) alpha-D-Glucose 6-phosphate => D-Glucose 1-phosphate. D-Glucose 1-phosphate <=> alpha-D-Glucose 6-phosphate (R00959, EC 5.4.2.2). Catalysed by phosphoglucomutase: BbuN40_0004.
(3) D-Glucose 1-phosphate => UDP-glucose. UTP + D-Glucose 1-phosphate <=> Diphosphate + UDP-glucose (R00289, EC 2.7.7.9). Catalysed by UTP--glucose-1-phosphate uridylyltransferase: galU (BbuN40_0207).

GDP-Man biosynthesis, Fru-6P => GDP-Man (module M01000, partly present)
(1) D-Fructose 6-phosphate <=> D-Mannose 6-phosphate. D-Mannose 6-phosphate <=> D-Fructose 6-phosphate (R00772, EC 5.3.1.8). Catalysed by mannose-6-phosphate isomerase: manA (BbuN40_0407).
(2) D-Mannose 6-phosphate <=> D-Mannose 1-phosphate (R01818, EC 5.4.2.8). Catalysed by phosphomannomutase: BbuN40_0835.
(3) D-Mannose 1-phosphate => GDP-mannose. Reaction R00885. No gene is listed for this step.

Further reactions
* UDP-N-acetyl-alpha-D-glucosamine => UDP-N-acetyl-3-(1-carboxyvinyl)-D-glucosamine. Phosphoenolpyruvate + UDP-N-acetyl-alpha-D-glucosamine <=> UDP-N-acetyl-3-(1-carboxyvinyl)-D-glucosamine + Orthophosphate (R00660, EC 2.5.1.7). Catalysed by UDP-N-acetylglucosamine 1-carboxyvinyltransferase: murA (BbuN40_0472).
* UDP-N-acetyl-3-(1-carboxyvinyl)-D-glucosamine => UDP-N-acetylmuramate. UDP-N-acetylmuramate + NAD+ <=> UDP-N-acetyl-3-(1-carboxyvinyl)-D-glucosamine + NADH + H+ (R03191, EC 1.3.1.98). Catalysed by UDP-N-acetylmuramate dehydrogenase: murB (BbuN40_0598).
* UDP-N-acetyl-3-(1-carboxyvinyl)-D-glucosamine => UDP-N-acetylmuramate. UDP-N-acetylmuramate + NADP+ <=> UDP-N-acetyl-3-(1-carboxyvinyl)-D-glucosamine + NADPH + H+ (R03192, EC 1.3.1.98). Catalysed by UDP-N-acetylmuramate dehydrogenase: murB.
* UDP-glucuronate <=> UDP-D-galacturonate (R01385, EC 5.1.3.6). Catalysed by UDP-glucuronate 4-epimerase: BbuN40_0444.
* alpha-D-Glucose 6-phosphate <=> D-Fructose 6-phosphate (R13199, EC 5.3.1.9). Catalysed by glucose-6-phosphate isomerase: pgi (BbuN40_0730).
